BC (cumbof/muODE): adenosine deoxyribonucleotides de novo biosynthesis II
Organism: an organism or community that the file does not name
16 reactions and 2 genes.

reaction | equation | compartment | EC | gene rule | PMID
ATP:2'-deoxy-5-hydroxymethylcytidine-5'-diphosphate phosphotransferase | ATP + 2'-Deoxy-5-hydroxymethylcytidine-5'-diphosphate <-> ADP + 2'-Deoxy-5-hydroxymethylcytidine-5'-triphosphate | cytosol | 2.7.4.6 | CP022412_2_1235 | -
ATP:UDP phosphotransferase | ATP + UDP <-> ADP + UTP | cytosol | 2.7.4.6 | CP022412_2_1235 | -
Anaerobic Uridine desoxribonucleotide-triphosphate reductase | H+ + UTP + Formate -> CO2 + H2O + dUTP | cytosol | 1.1.98.6 | CP022412_2_3500 | -
ATP:dUDP phosphotransferase | ATP + dUDP <-> ADP + dUTP | cytosol | 2.7.4.6 | CP022412_2_1235 | -
ATP:GDP phosphotransferase | ATP + GDP <-> ADP + GTP | cytosol | 2.7.4.6 | CP022412_2_1235 | -
ATP:nucleoside-diphosphate phosphotransferase | ATP + NDP <-> ADP + NTP | cytosol | 2.7.4.6 | CP022412_2_1235 | -
ATP:CDP phosphotransferase | ATP + CDP <-> ADP + CTP | cytosol | 2.7.4.6 | CP022412_2_1235 | -
Anaerobic Cytosine desoxribonucleotide-triphosphate reductase | H+ + Formate + CTP -> CO2 + H2O + dCTP | cytosol | 1.1.98.6 | CP022412_2_3500 | -
ATP:dCDP phosphotransferase | ATP + dCDP <-> ADP + dCTP | cytosol | 2.7.4.6 | CP022412_2_1235 | -
ATP:IDP phosphotransferase | ATP + IDP <-> ADP + ITP | cytosol | 2.7.4.6 | CP022412_2_1235 | -
ATP:dADP phosphotransferase | ATP + dADP <-> ADP + dATP | cytosol | 2.7.4.6 | CP022412_2_1235 | -
ATP:dGDP phosphotransferase | ATP + dGDP <-> ADP + dGTP | cytosol | 2.7.4.6 | CP022412_2_1235 | -
ATP:dTDP phosphotransferase | ATP + dTDP <-> ADP + TTP | cytosol | 2.7.4.6 | CP022412_2_1235 | -
ATP:dIDP phosphotransferase | ATP + dIDP <-> ADP + dITP | cytosol | 2.7.4.6 | CP022412_2_1235 | -
Anaerobic Adenosine desoxribonucleotide-triphosphate reductase | H+ + ATP + Formate -> CO2 + H2O + dATP | cytosol | 1.1.98.6 | CP022412_2_3500 | -
Anaerobic Guanine desoxribonucleotide-triphosphate reductase | H+ + Formate + GTP -> CO2 + H2O + dGTP | cytosol | 1.1.98.6 | CP022412_2_3500 | -

Genes: CP022412_2_1235, CP022412_2_3500